One subsystem of AGORA2 Staphylococcus aureus subsp aureus 118, a genome-scale metabolic model of Staphylococcus aureus subsp aureus 118, version 2.01: 12 reactions and 9 genes.

- 5-amino-1-(5-phospho-D-ribosyl)imidazole + H2O => 4-Amino-5-hydroxymethyl-2-methylpyrimidine + glycolaldehyde + 0.5 O2 + phosphate in the cytosol. 4-amino-5-hydroxymethyl-2-methylpyrimidine synthetase, no gene assigned.
- 4-Amino-5-hydroxymethyl-2-methylpyrimidine + ATP => 4-Amino-2-methyl-5-phosphomethylpyrimidine + ADP + H+ in the cytosol. hydroxymethylpyrimidine kinase (ATP) (EC 2.7.1.49), encoded by OOI_RS0102080.
- 4-Amino-2-methyl-5-phosphomethylpyrimidine + ATP => 2-Methyl-4-amino-5-hydroxymethylpyrimidine diphosphate + ADP in the cytosol. phosphomethylpyrimidine kinase (EC 2.7.4.7), encoded by 1144271.3.387_18.peg.
- 2-Methyl-4-amino-5-hydroxymethylpyrimidine diphosphate + 4-Methyl-5-(2-phosphoethyl)-thiazole + H+ => Diphosphate + Thiamin monophosphate in the cytosol. thiamine-phosphate diphosphorylase (EC 2.5.1.3), encoded by OOI_RS0102090.
- H2O + Thiamin monophosphate => phosphate + Thiamin in the cytosol. Thiamin Phosphatase (EC 3.1.3.1, 3.1.3.100, 3.1.3.2), no gene assigned.
- ATP + Thiamin => AMP + H+ + Thiamine diphosphate in the cytosol. Thiamin Pyrophosphokinase (Ec 2.7.6.2), encoded by OOI_RS0100985.
- H2O + Thiamin => 4-Amino-5-hydroxymethyl-2-methylpyrimidine + 4-Methyl-5-(2-hydroxyethyl)-thiazole + H+ in the cytosol. thiaminase (EC 3.5.99.2), encoded by OOI_RS0102075.
- 4-Methyl-5-(2-hydroxyethyl)-thiazole + ATP => 4-Methyl-5-(2-phosphoethyl)-thiazole + ADP + H+ in the cytosol. hydroxyethylthiazole kinase (EC 2.7.1.50), encoded by OOI_RS0102085.
- 2-Methyl-4-amino-5-hydroxymethylpyrimidine diphosphate + 4-Methyl-5-[2-(phosphonooxy)ethyl]-1,3-thiazole-2-carboxylate + 2 H+ <=> CO2 + Diphosphate + Thiamin monophosphate in the cytosol. Thiamine-phosphate diphosphorylase, encoded by 1144271.3.389_5.peg.
- 5-amino-1-(5-phospho-D-ribosyl)imidazole + H2O + NAD+ => 4-Amino-2-methyl-5-phosphomethylpyrimidine + 2 Formate + 3 H+ + NADH in the cytosol. 4-amino-2-methyl-5-phosphomethylpyrimidine synthetase, no gene assigned.
- Adenylyl-[ThiS protein] + S-sulfanylcysteine-[IscS protein] + NADPH <=> AMP + HS-[IscS protein] + NADP+ + Thiocarboxy-[ThiS protein] in the cytosol. tRNA uracil 4-sulfurtransferase, encoded by 1144271.3.778_21.peg.
- ATP + L-cysteine + 1-deoxy-D-xylulose 5-phosphate + L-tyrosine => 4-Hydroxy-benzyl alcohol + 4-Methyl-5-(2-phosphoethyl)-thiazole + L-alanine + AMP + CO2 + H2O + H+ + Diphosphate in the cytosol. thiazole phosphate synthesis, encoded by unknown genes and OOI_RS0106160 and unknown gene.

Genes: OOI_RS0102085, OOI_RS0102080, 1144271.3.387_18.peg, 1144271.3.778_21.peg, OOI_RS0106160, OOI_RS0100985, OOI_RS0102075, OOI_RS0102090, 1144271.3.389_5.peg

Subsystem: Thiamine metabolism